Drug metabolism in Escherichia coli KTE3
Subsystem of AGORA2 Escherichia coli KTE3, a genome-scale metabolic model of Escherichia coli KTE3, version 2.01. It holds 182 reactions and 4 genes.

1. 1-hydroxy S-ibuprofen beta-glucuronidase (1HIBUP_S_GLCAASE)
   1-hydroxy S-ibuprofen-glucuronide + H2O => 1-hydroxy S-ibuprofen + D-glucuronate + H+  (cytosol)
   Genes: 1169316.3.2386_56.peg

2. 1-OH-midazolam-glucuronide beta-glucuronidase (1HMDGLUC_GLCAASE)
   1-OH-midazolam-glucuronide + H2O => 1-OH-midazolam + D-glucuronate  (cytosol)
   Genes: 1169316.3.2386_56.peg

3. 2-hydroxy-atorvastatin-acyl-glucuronide beta-glucuronidase (2HATVACIDGLUC_GLCAASE)
   2-hydroxy-atorvastatin-acyl-glucuronide + H2O => 2-hydroxy-atorvastatin-acid / ortho-hydroxy-atorvastatin acid + D-glucuronate + H+  (cytosol)
   Genes: 1169316.3.2386_56.peg

4. 2-hydroxy-atorvastatin-lactone-glucuronide beta-glucuronidase (2HATVLACGLUC_GLCAASE)
   2-hydroxy-atorvastatin-lactone-glucuronide + H2O => 2-hydroxy-atorvastatin-lactone / ortho-hydroxy-atorvastatin lactone + D-glucuronate  (cytosol)
   Genes: 1169316.3.2386_56.peg

5. 2-hydroxy-S-ibuprofen beta-glucuronidase (2HIBUP_S_GLCAASE)
   2-hydroxy S-ibuprofen-glucuronide + H2O => 2-hydroxy-S-ibuprofen + D-glucuronate + H+  (cytosol)
   Genes: 1169316.3.2386_56.peg

6. 2-Hydroxy Carbamazepine Glucuronide beta-glucuronidase (2OH_CBZ_GLC_GLCAASE)
   2-Hydroxy Carbamazepine Glucuronide + H2O => 2-Hydroxycarbamazepine + D-glucuronate  (cytosol)
   Genes: 1169316.3.2386_56.peg

7. 2-Hydroxymetronidazole Glucuronide beta-glucuronidase (2OH_MTZ_GLC_GLCAASE)
   2-Hydroxymetronidazole Glucuronide + H2O => 2-Hydroxymetronidazole + D-glucuronate  (cytosol)
   Genes: 1169316.3.2386_56.peg

8. 3-hydroxy S-ibuprofen beta-glucuronidase (3HIBUP_S_GLCAASE)
   3-hydroxy S-ibuprofen-glucuronide + H2O => 3-hydroxy S-ibuprofen + D-glucuronate + H+  (cytosol)
   Genes: 1169316.3.2386_56.peg

9. 3-Hydroxy Carbamazepine Glucuronide beta-glucuronidase (3OH_CBZ_GLC_GLCAASE)
   3-Hydroxy Carbamazepine Glucuronide + H2O => 3-Hydroxycarbamazepine + D-glucuronate  (cytosol)
   Genes: 1169316.3.2386_56.peg

10. 3-Hydroxydesloratadine Glucuronide beta-glucuronidase (3OH_DLOR_GLC_GLCAASE)
   3-Hydroxydesloratadine Glucuronide + H2O => 3-Hydroxydesloratadine + D-glucuronate  (cytosol)
   Genes: 1169316.3.2386_56.peg

11. 3-Hydroxy N-Desethylamiodarone Glucuronide (3-Hydroxy_MDEA_Glc) (M15) beta-glucuronidase (3OH_MDEA_GLC_GLCAASE)
   3-Hydroxy N-Desethylamiodarone Glucuronide (3-Hydroxy_MDEA_Glc) (M15) + H2O => 3-Hydroxy N-Desethylamiodarone (3-Hydroxy_MDEA) (M8) + D-glucuronate  (cytosol)
   Genes: 1169316.3.2386_56.peg

12. 3-Hydroxymorphinan O-Glucuronide beta-glucuronidase (3OH_MXN_GLC_GLCAASE)
   3-Hydroxymorphinan O-Glucuronide + H2O => 3-Hydroxymorphinan + D-glucuronate  (cytosol)
   Genes: 1169316.3.2386_56.peg

13. 4-Dehydroxytempol 1-O-Glucuronide beta-glucuronidase (4DH_TPNO_1GLC_GLCAASE)
   4-Dehydroxytempol 1-O-Glucuronide + H2O => 4-Dehydroxytempol + D-glucuronate + H+  (cytosol)
   Genes: 1169316.3.2386_56.peg

14. 4-OH-midazolam-glucuronide beta-glucuronidase (4HMDGLUC_GLCAASE)
   4-OH-midazolam-glucuronide + H2O => 4-OH-midazolam + D-glucuronate  (cytosol)
   Genes: 1169316.3.2386_56.peg

15. 4-Hydroxydiclofenac Glucuronide beta-glucuronidase (4OH_DCF_GLC_GLCAASE)
   4-Hydroxydiclofenac Glucuronide + H2O => 4-Hydroxydiclofenac + D-glucuronate + H+  (cytosol)
   Genes: 1169316.3.2386_56.peg

16. 4-Hydroxybenzyl Ketoprofen Glucuronide beta-glucuronidase (4OH_KP_GLC_GLCAASE)
   4-Hydroxybenzyl Ketoprofen Glucuronide + H2O => 4-Hydroxybenzyl Ketoprofen + D-glucuronate + H+  (cytosol)
   Genes: 1169316.3.2386_56.peg

17. 4-Hydroxy Levamisole Glucuronide beta-glucuronidase (4OH_LEVOLE_GLC_GLCAASE)
   4-Hydroxy Levamisole Glucuronide + H2O => 4-Hydroxy Levamisole (M1) + D-glucuronate  (cytosol)
   Genes: 1169316.3.2386_56.peg

18. 4-Hydroxymethamphetamine Glucuronide beta-glucuronidase (4OH_METH_GLC_GLCAASE)
   4-Hydroxymethamphetamine Glucuronide + H2O => 4-Hydroxymethamphetamine + D-glucuronate + H+  (cytosol)
   Genes: 1169316.3.2386_56.peg

19. 4-Hydroxypropranolol Glucuronide beta-glucuronidase (4OH_PROPL_GLC_GLCAASE)
   4-Hydroxypropranolol Glucuronide + H2O => 4-Hydroxypropanolol + D-glucuronate  (cytosol)
   Genes: 1169316.3.2386_56.peg

20. 4-Hydroxy Triazolam Glucuronide beta-glucuronidase (4OH_TRZ_GLC_GLCAASE)
   4-Hydroxy Triazolam Glucuronide + H2O => 4-Hydroxytriazolam + D-glucuronate  (cytosol)
   Genes: 1169316.3.2386_56.peg

21. 4-Hydroxyvoriconazole Glucuronide beta-glucuronidase (4OH_VCZ_GLC_GLCAASE)
   4-Hydroxyvoriconazole Glucuronide + H2O => 4-Hydroxyvoriconazole + D-glucuronate + H+  (cytosol)
   Genes: 1169316.3.2386_56.peg

22. Dihydrouracil Dehydrogenase (NADP) (5,6-dihydro-fluorouracil) (56DFURADH)
   5,6-Dihydro-5-fluorouracil + NADP+ <=> 5-Fluorouracil + H+ + NADPH  (cytosol)
   Genes: 1169316.3.2949_36.peg

23. 5-hydroxy-fluvastatin-glucuronide beta-glucuronidase (5OHFVSGLU_GLCAASE)
   5-hydroxy-fluvastatin-glucuronide + H2O => 5-hydroxy-fluvastatin + D-glucuronate  (cytosol)
   Genes: 1169316.3.2386_56.peg

24. 5-Hydroxy-Sulfapyridine-O-Glucuronide beta-glucuronidase (5OH_SULFP_GLC_GLCAASE)
   5-Hydroxy-Sulfapyridine-O-Glucuronide + H2O => 5-Hydroxy-Sulfapyridine + D-glucuronate + H+  (cytosol)
   Genes: 1169316.3.2386_56.peg

25. 6-beta-OH-gliclazide-glucuronide beta-glucuronidase (6BHGLZGLC_GLCAASE)
   6-beta-OH-gliclazide-glucuronide + H2O => 6-beta-OH-gliclazide + D-glucuronate  (cytosol)
   Genes: 1169316.3.2386_56.peg

26. 6-hydroxy-fluvastatin-glucuronide beta-glucuronidase (6OHFVSGLU_GLCAASE)
   6-hydroxy-fluvastatin-glucuronide + H2O => 6-hydroxy-fluvastatin + D-glucuronate  (cytosol)
   Genes: 1169316.3.2386_56.peg

27. 7-beta-OH-gliclazide beta-glucuronidase (7BHGLZ_GLCAASE)
   7-beta-OH-gliclazide-glucuronide + H2O => 7-beta-OH-gliclazide + D-glucuronate  (cytosol)
   Genes: 1169316.3.2386_56.peg

28. 7-hydroxy-Efavirenz Glucuronide beta-glucuronidase (7OH_EFV_GLC_GLCAASE)
   7-hydroxy-Efavirenz Glucuronide + H2O => 7-hydroxy-Efavirenz + D-glucuronate + H+  (cytosol)
   Genes: 1169316.3.2386_56.peg

29. 8 14-Dihydroxyefavirenz Glucuronide beta-glucuronidase (814DIOH_EFV_GLC_GLCAASE)
   8,14-Dihydroxyefavirenz Glucuronide + H2O => 8,14-Dihydroxyefavirenz + D-glucuronate + H+  (cytosol)
   Genes: 1169316.3.2386_56.peg

30. 8-hydroxy-Efavirenz Glucuronide beta-glucuronidase (8OH_EFV_GLC_GLCAASE)
   8-hydroxy-Efavirenz Glucuronide + H2O => 8-hydroxy-Efavirenz + D-glucuronate + H+  (cytosol)
   Genes: 1169316.3.2386_56.peg

31. 5-aminosalicylic acid acetylation (AC5ASAc)
   5-Aminosalicylic Acid (Mesalamine) + Acetyl-CoA => N-Acetyl-5-Aminosalicylic Acid + CoA  (cytosol)
   Genes: 1169316.3.2270_48.peg

32. Acetaminophen glucuronide beta-glucuronidase (ACMPGLU_GLCAASE)
   Acetaminophen glucuronide + H2O => acetaminophen/ paracetamol + D-glucuronate  (cytosol)
   Genes: 1169316.3.2386_56.peg

33. Acetaminophen Glucuronide beta-glucuronidase (ACMP_GLC_GLCAASE)
   Acetaminophen Glucuronide + H2O => acetaminophen/ paracetamol + D-glucuronate  (cytosol)
   Genes: 1169316.3.2386_56.peg

34. Acetyl 4-Aminobenzoylglycine Glucuronide beta-glucuronidase (AC_AMN_B_GLY_GLC_GLCAASE)
   Acetyl 4-Aminobenzoylglycine Glucuronide + H2O => Acetyl 4-Aminobenzoylglycine + D-glucuronate  (cytosol)
   Genes: 1169316.3.2386_56.peg

35. Glycerone Phosphate Phosphohydrolase (Fostamatinib), periplasmatic (ALKP_R788epp)
   O2 [periplasm] + R788 (Fostamatinib) [periplasm] => CO2 [periplasm] + H+ [cytosol] + phosphate [cytosol] + R406 [periplasm]

36. 4-Hydroxyalprazolam Glucuronide beta-glucuronidase (ALPZ_4OH_GLC_GLCAASE)
   4-Hydroxyalprazolam Glucuronide + H2O => 4-Hydroxyalprazolam + D-glucuronate  (cytosol)
   Genes: 1169316.3.2386_56.peg

37. Alpha-Hydroxyalprazolam Glucuronide beta-glucuronidase (ALPZ_AOH_GLC_GLCAASE)
   Alpha-Hydroxyalprazolam Glucuronide + H2O => Alpha-Hydroxyalprazolam + D-glucuronate  (cytosol)
   Genes: 1169316.3.2386_56.peg

38. Desmethylalfentanil Glucuronide (AM14 Glucuronide) beta-glucuronidase (AM14_GLC_GLCAASE)
   Desmethylalfentanil Glucuronide (AM14 Glucuronide) + H2O => Desmethylalfentanil (AM14) + D-glucuronate + H+  (cytosol)
   Genes: 1169316.3.2386_56.peg

39. AM1c-glucuronide (cyclosporine) beta-glucuronidase (AM1CGLC_GLCAASE)
   AM1c-glucuronide (cyclosporine) + H2O => AM1c (cyclosporine) + D-glucuronate  (cytosol)
   Genes: 1169316.3.2386_56.peg

40. N-(4-Hydroxyphenyl)Propanamide Glucuronide (AM5 Glucuronide) beta-glucuronidase (AM5_GLC_GLCAASE)
   N-(4-Hydroxyphenyl)Propanamide Glucuronide (AM5 Glucuronide) + H2O => N-(4-Hydroxyphenyl)Propanamide (AM5) + D-glucuronate + H+  (cytosol)
   Genes: 1169316.3.2386_56.peg

41. Desmethylnoralfentanil Glucuronide (AM6 Glucuronide) beta-glucuronidase (AM6_GLC_GLCAASE)
   Desmethylnoralfentanil Glucuronide (AM6 Glucuronide) + H2O => Desmethylnoralfentanil (AM6) + D-glucuronate + H+  (cytosol)
   Genes: 1169316.3.2386_56.peg

42. Carboxylamiodarone Glucuronide (M19) beta-glucuronidase (AMIO_C_GLC_GLCAASE)
   Carboxylamiodarone Glucuronide (M19) + H2O => Carboxylamiodarone (M12) + D-glucuronate + H+  (cytosol)
   Genes: 1169316.3.2386_56.peg

43. Amiodarone Glucuronide (M16) beta-glucuronidase (AMIO_GLC_GLCAASE)
   Amiodarone Glucuronide (M16) + H2O => Amiodarone + D-glucuronate + H+  (cytosol)
   Genes: 1169316.3.2386_56.peg

44. Amantadine M6 Glucuronide beta-glucuronidase (AMNTD_M6_GLC_GLCAASE)
   Amantadine M6 Glucuronide + H2O => Oxidation Product Of M3 M6 + D-glucuronate  (cytosol)
   Genes: 1169316.3.2386_56.peg

45. 4-Aminobenzoylglycine Glucuronide beta-glucuronidase (AMN_B_GLY_GLC_GLCAASE)
   4-Aminobenzoylglycine Glucuronide + H2O => 4-Aminobenzoylglycine + D-glucuronate  (cytosol)
   Genes: 1169316.3.2386_56.peg

46. atorvastatin-acyl-glucuronide / G2 beta-glucuronidase (ATVACYLGLUC_GLCAASE)
   atorvastatin-acyl-glucuronide / G2 => atorvastatin-lactone + D-glucuronate  (cytosol)
   Genes: 1169316.3.2386_56.peg

47. atorvastatin-ether-glucuronide -G1 beta-glucuronidase (ATVETHGLUC_GLCAASE)
   atorvastatin-ether-glucuronide -G1 + 2 H2O => atorvastatin-acid + 2 D-glucuronate  (cytosol)
   Genes: 1169316.3.2386_56.peg

48. atorvastatin-lactone-ether-glucuronide / G3 beta-glucuronidase (ATVLACGLUC_GLCAASE)
   atorvastatin-lactone-ether-glucuronide / G3 + H2O => atorvastatin-lactone + D-glucuronate  (cytosol)
   Genes: 1169316.3.2386_56.peg

49. Bis-(P-Hydroxy-Phenyl)-Pyridyl-2-Methane Glucuronide beta-glucuronidase (BHPM_GLC_GLCAASE)
   Bis-(P-Hydroxy-Phenyl)-Pyridyl-2-Methane Glucuronide + H2O => (Bis-(P-Hydroxyphenyl)-Pyridyl-2-Methane + D-glucuronate + H+  (cytosol)
   Genes: 1169316.3.2386_56.peg

50. BILR M10 beta-glucuronidase (BILR_M10_GLCAASE)
   BILR M10 + H2O => BILR 355 + D-glucuronate + H+  (cytosol)
   Genes: 1169316.3.2386_56.peg

51. BILR M12 beta-glucuronidase (BILR_M12_GLCAASE)
   BILR M12 + H2O => BILR M7 + D-glucuronate + H+  (cytosol)
   Genes: 1169316.3.2386_56.peg

52. BILR M15 beta-glucuronidase (BILR_M15_GLCAASE)
   BILR M15 + H2O => BILR M14 + D-glucuronate + H+  (cytosol)
   Genes: 1169316.3.2386_56.peg

53. BILR M16 beta-glucuronidase (BILR_M16_GLCAASE)
   BILR M16 + H2O => BILR 355 + D-glucuronate + H+  (cytosol)
   Genes: 1169316.3.2386_56.peg

54. Bosentan Glucuronide beta-glucuronidase (BSN_GLC_GLCAASE)
   Bosentan Glucuronide + H2O => Bosentan + D-glucuronate + H+  (cytosol)
   Genes: 1169316.3.2386_56.peg

55. Benzoic Acid Glucuronide beta-glucuronidase (BZ_GLC_GLCAASE)
   Benzoic Acid Glucuronide + H2O => benzoate + D-glucuronate + H+  (cytosol)
   Genes: 1169316.3.2386_56.peg

56. S-carboxy ibuprofen beta-glucuronidase (CARIBUP_S_GLCAASE)
   S-carboxy ibuprofen glucuronide + H2O => S-carboxy ibuprofen + D-glucuronate + H+  (cytosol)
   Genes: 1169316.3.2386_56.peg

57. Carbamazepine Glucuronide beta-glucuronidase (CBZ_GLC_GLCAASE)
   Carbamazepine Glucuronide + H2O => Carbamazepine + D-glucuronate  (cytosol)
   Genes: 1169316.3.2386_56.peg

58. Cytochrome Cbb3 oxidase (Ubiquinol), periplasmatic (CCOuqpp)
   4 H+ [cytosol] + 0.5 O2 [cytosol] + Ubiquinol-8 [cytosol] => H2O [cytosol] + 4 H+ [periplasm] + Ubiquinone-8 [cytosol]

59. CD6168 Glucuronide beta-glucuronidase (CD6168_GLC_GLCAASE)
   CD6168 Glucuronide + H2O => CD6168 + D-glucuronate + 2 H+  (cytosol)
   Genes: 1169316.3.2386_56.peg

60. Chloramphenicol 3-Glucuronide beta-glucuronidase (CHLPHNCL_GLC_GLCAASE)
   Chloramphenicol 3-Glucuronide + H2O => Chloramphenicol + D-glucuronate  (cytosol)
   Genes: 1169316.3.2386_56.peg

61. Carboxycelecoxib Glucuronide beta-glucuronidase (CLCXB_C_GLC_GLCAASE)
   Carboxycelecoxib Glucuronide + H2O => Carboxycelecoxib + D-glucuronate + H+  (cytosol)
   Genes: 1169316.3.2386_56.peg

62. Celecoxib Glucuronide beta-glucuronidase (CLCXB_GLC_GLCAASE)
   Celecoxib Glucuronide + H2O => Celecoxib + D-glucuronate  (cytosol)
   Genes: 1169316.3.2386_56.peg

63. Clopidogrel Acyl-Beta-D-Glucuronide beta-glucuronidase (CLOBI_GLC_GLCAASE)
   Clopidogrel Acyl-Beta-D-Glucuronide + H2O => Clopidogrel Carboxylic Acid + D-glucuronate  (cytosol)
   Genes: 1169316.3.2386_56.peg

64. cerivastatin-M1-glucuronide beta-glucuronidase (CVM1GLUC_GLCAASE)
   cerivastatin-M1-glucuronide + H2O => cerivastatin-M1 + D-glucuronate  (cytosol)
   Genes: 1169316.3.2386_56.peg

65. cerivastatin-M23-glucuronide beta-glucuronidase (CVM23GLUC_GLCAASE)
   cerivastatin-M23-glucuronide + H2O => cerivastatin-M23 + D-glucuronate  (cytosol)
   Genes: 1169316.3.2386_56.peg

66. Deaminated Amiodarone Glucuronide (M14) beta-glucuronidase (DAA_GLC_GLCAASE)
   Deaminated Amiodarone Glucuronide (M14) + H2O => Deaminated Amiodarone (M5) + D-glucuronate  (cytosol)
   Genes: 1169316.3.2386_56.peg

67. Diclofenac Acyl Glucuronide beta-glucuronidase (DCF_GLC_GLCAASE)
   Diclofenac Acyl Glucuronide + H2O => Diclofenac + D-glucuronate + H+  (cytosol)
   Genes: 1169316.3.2386_56.peg

68. Di-N-Desethylamiodarone Glucuronide Conjugate (DDEA_Glc) beta-glucuronidase (DDEA_GLC_GLCAASE)
   Di-N-Desethylamiodarone Glucuronide Conjugate (DDEA_Glc) + H2O => Di-N-Desethylamiodarone (DDEA) + D-glucuronate  (cytosol)
   Genes: 1169316.3.2386_56.peg

69. Desmethylastemozole Glucuronide beta-glucuronidase (DES_ASTZL_GLC_GLCAASE)
   Desmethylastemozole Glucuronide + H2O => Desmethylastemizole + D-glucuronate  (cytosol)
   Genes: 1169316.3.2386_56.peg

70. Digoxin 16-Glucuronide beta-glucuronidase (DIGOXIN_GLC_GLCAASE)
   Digoxin 16-Glucuronide + H2O => Digoxin + D-glucuronate + H+  (cytosol)
   Genes: 1169316.3.2386_56.peg

71. Deleobuvir Glucuronide beta-glucuronidase (DLB_GLC_GLCAASE)
   Deleobuvir Glucuronide + H2O => Deleobuvir + D-glucuronate + 2 H+  (cytosol)
   Genes: 1169316.3.2386_56.peg

72. Donepezil Metabolite M11 beta-glucuronidase (DNPZ_M11_GLCAASE)
   Donepezil Metabolite M11 + H2O => 6-O-Desmethyldonepezil + D-glucuronate  (cytosol)
   Genes: 1169316.3.2386_56.peg

73. Donepezil Metabolite M12 beta-glucuronidase (DNPZ_M12_GLCAASE)
   Donepezil Metabolite M12 + H2O => 5-O-Desmethyl Donepezil + D-glucuronate  (cytosol)
   Genes: 1169316.3.2386_56.peg

74. Donepezil Metabolite M13 beta-glucuronidase (DNPZ_M13_GLCAASE)
   Donepezil Metabolite M13 + H2O => Donepezil Metabolite M9 + D-glucuronate  (cytosol)
   Genes: 1169316.3.2386_56.peg

75. Donepezil Metabolite M14 beta-glucuronidase (DNPZ_M14_GLCAASE)
   Donepezil Metabolite M14 + H2O => Donepezil Metabolite M9 + D-glucuronate  (cytosol)
   Genes: 1169316.3.2386_56.peg

76. Etravarine Dihydroxylated Glucuronide beta-glucuronidase (DOH_ETR_GLC_GLCAASE)
   Etravarine Dihydroxylated Glucuronide + H2O => Etravarine Dihydroxylated (M4, M5, M6) + D-glucuronate + H+  (cytosol)
   Genes: 1169316.3.2386_56.peg

77. Dihydroxyvoriconazole Glucuronide beta-glucuronidase (DOH_VCZ_GLC_GLCAASE)
   Dihydroxyvoriconazole Glucuronide + H2O => Dihydroxyvoriconazole + D-glucuronate + H+  (cytosol)
   Genes: 1169316.3.2386_56.peg

78. Dextrorphan O-Glucuronide beta-glucuronidase (DXO_GLC_GLCAASE)
   Dextrorphan O-Glucuronide + H2O => Dextrorphan + D-glucuronate + H+  (cytosol)
   Genes: 1169316.3.2386_56.peg

79. Efavirenz Glucuronide beta-glucuronidase (EFV_GLC_GLCAASE)
   Efavirenz Glucuronide + H2O => Efavirenz + D-glucuronate + H+  (cytosol)
   Genes: 1169316.3.2386_56.peg

80. Eltrombopag Glucuronide (M2) beta-glucuronidase (ELTR_GLC_GLCAASE)
   Eltrombopag Glucuronide (M2) + H2O => Eltrombopag + D-glucuronate + H+  (cytosol)
   Genes: 1169316.3.2386_56.peg

81. Eltrombopag M4 (Glucuronide Conjugate) beta-glucuronidase (ELTR_M4_GLCAASE)
   Eltrombopag M4 (Glucuronide Conjugate) + H2O => D-glucuronate + H+ + Sb_Y (Intermediate Of M4)  (cytosol)
   Genes: 1169316.3.2386_56.peg

82. Estradiol-17-glucuronide beta-glucuronidase (ESTRADIOLGLC_GLCAASE)
   17beta-estradiol 3-glucosiduronic acid + H2O => Estradiol c + D-glucuronate + H+  (cytosol)
   Genes: 1169316.3.2386_56.peg

83. Estriol-16-glucuronide beta-glucuronidase (ESTRIOLGLC_GLCAASE)
   16-Glucuronide-estriol + H2O => Estriol c + D-glucuronate + H+  (cytosol)
   Genes: 1169316.3.2386_56.peg

84. Estrone-3-glucuronide beta-glucuronidase (ESTRONEGLC_GLCAASE)
   estrone 3-glucosiduronic acid + H2O => Estrone cytosol + D-glucuronate + H+  (cytosol)
   Genes: 1169316.3.2386_56.peg

85. Ezetimibe Glucuronide beta-glucuronidase (EZTMB_GLC_GLCAASE)
   Ezetimibe Glucuronide + H2O => Ezetimibe + D-glucuronate  (cytosol)
   Genes: 1169316.3.2386_56.peg

86. Cytosine Deaminase (5-Fluorocytosine) (FCSND)
   5-Fluorocytosine + H2O + H+ => 5-Fluorouracil + Ammonium  (cytosol)
   Genes: 1169316.3.1075.peg

87. Cytosine Deaminase (5-Fluorocytosine), periplasmatic (FCSNDepp)
   5-Fluorocytosine + H2O + H+ => 5-Fluorouracil + Ammonium  (periplasm)

88. fluvstatin-glucuronide beta-glucuronidase (FVSGLUC_GLCAASE)
   fluvstatin-glucuronide + H2O => fluvastatin + D-glucuronate  (cytosol)
   Genes: 1169316.3.2386_56.peg

89. des-isopropyl-dihydro-fluvastatin-tetranor-glucuronide beta-glucuronidase (FVSTETGLU_GLCAASE)
   des-isopropyl-dihydro-fluvastatin-tetranor-glucuronide + H2O => des-isopropyl-dihydro-fluvastatin-tetranor + D-glucuronate  (cytosol)
   Genes: 1169316.3.2386_56.peg

90. Galantamine Glucuronide beta-glucuronidase (GLTMN_GLC_GLCAASE)
   Galantamine Glucuronide + H2O => D-glucuronate + Galantamine  (cytosol)
   Genes: 1169316.3.2386_56.peg

91. Gemfibrozil 1-O-Beta-Glucuronide beta-glucuronidase (GMFL_GLC_GLCAASE)
   Gemfibrozil 1-O-Beta-Glucuronide + H2O => D-glucuronate + Gemfibrozil + H+  (cytosol)
   Genes: 1169316.3.2386_56.peg

92. M3 Glucuronide beta-glucuronidase (GMFL_MIII_GLC_GLCAASE)
   M3 Glucuronide + H2O => D-glucuronate + Gemfibrozil M3 (Benzoic Acid Metabolite) + H+  (cytosol)
   Genes: 1169316.3.2386_56.peg

93. M2 Glucuronide beta-glucuronidase (GMFL_MII_GLC_GLCAASE)
   M2 Glucuronide + H2O => D-glucuronate + Gemfibrozil M2 (Benzyl Alcohol Metabolite) + H+  (cytosol)
   Genes: 1169316.3.2386_56.peg

94. M1 Glucuronide beta-glucuronidase (GMFL_MI_GLC_GLCAASE)
   M1 Glucuronide + H2O => D-glucuronate + Gemfibrozil M1 (4-Ring Hydroxylated Metabolite) + H+  (cytosol)
   Genes: 1169316.3.2386_56.peg

95. glucuronide-thiomethyl-acetaminophen conjugate beta-glucuronidase (GTACMP_GLCAASE)
   glucuronide-thiomethyl-acetaminophen conjugate + H2O => D-glucuronate + thiomethyl-conjugate-acetaminophen  (cytosol)
   Genes: 1169316.3.2386_56.peg

96. H+/K+ Gastric/Non-Gastric P-ATPase And ABC ATPase, periplasmatic (HKtpp), EC 3.6.3.10, 3.6.3.12
   ATP [cytosol] + H2O [cytosol] + potassium [periplasm] => ADP [cytosol] + H+ [periplasm] + potassium [cytosol] + phosphate [cytosol]

97. Hesperetin 3 7-Diglucuronide beta-glucuronidase (HST_37_DIGLC_GLCAASE)
   H2O + Hesperetin 3,7-Diglucuronide => D-glucuronate + Hesperetin 7-O-Glucuronide (Aglycone Of Hesperidin)  (cytosol)
   Genes: 1169316.3.2386_56.peg

98. Hesperetin 7-O-Glucuronide (Aglycone Of Hesperidin) beta-glucuronidase (HST_7_GLC_GLCAASE)
   H2O + Hesperetin 7-O-Glucuronide (Aglycone Of Hesperidin) => D-glucuronate + Hesperetin  (cytosol)
   Genes: 1169316.3.2386_56.peg

99. Hesperetin 3 7-Diglucuronide beta-glucuronidase (HST_37_DIGLC_GLCAASE2)
   H2O + Hesperetin 3,7-Diglucuronide => D-glucuronate + Hesperetin 3-O-Glucuronide (Aglycone Of Hesperidin)  (cytosol)
   Genes: 1169316.3.2386_56.peg

100. Hesperetin 3-O-Glucuronide (Aglycone Of Hesperidin) beta-glucuronidase (HST_3_GLC_GLCAASE)
   H2O + Hesperetin 3-O-Glucuronide (Aglycone Of Hesperidin) => D-glucuronate + Hesperetin  (cytosol)
   Genes: 1169316.3.2386_56.peg

101. Hesperetin 3-O-Glucuronide 7-Sulfate beta-glucuronidase (HST_3GLC_7S_GLCAASE)
   H2O + Hesperetin 3-O-Glucuronide 7-Sulfate => D-glucuronate + H+ + Hesperetin 7-O-Sulfate  (cytosol)
   Genes: 1169316.3.2386_56.peg

102. Hesperetin 7-O-Glucuronide 3-Sulfate beta-glucuronidase (HST_7GLC_3S_GLCAASE)
   H2O + Hesperetin 7-O-Glucuronide 3-Sulfate => D-glucuronate + H+ + Hesperetin 3-O-Sulfate  (cytosol)
   Genes: 1169316.3.2386_56.peg

103. ibuprofen acyl glucuronide beta-glucuronidase (IBUPGLUC_GLCAASE)
   H2O + ibuprofen acyl glucuronide => D-glucuronate + H+ + ibuprofen-S  (cytosol)
   Genes: 1169316.3.2386_56.peg

104. Indomethacin Glucuronide beta-glucuronidase (IMN_GLC_GLCAASE)
   H2O + Indomethacin Glucuronide => D-glucuronate + H+ + Indomethacin  (cytosol)
   Genes: 1169316.3.2386_56.peg

105. Indanyl Glucuronide M1 beta-glucuronidase (INV_M1_GLCAASE)
   H2O + Indanyl Glucuronide M1 => D-glucuronate + H+ + Indinavir  (cytosol)
   Genes: 1169316.3.2386_56.peg

106. 5-aminosalicylic acid acetylation (ISNZDAc)
   Acetyl-CoA + Isoniazid <=> N-Acetylisoniazid + CoA  (cytosol)
   Genes: 1169316.3.2270_48.peg

107. Isosorbide 5-Mononitrate 2-Beta-D-Glucuronide beta-glucuronidase (ISOSORBIDE_5MN_GLC_GLCAASE)
   H2O + Isosorbide 5-Mononitrate 2-Beta-D-Glucuronide => D-glucuronate + Isosorbide 5-Mononitrate  (cytosol)
   Genes: 1169316.3.2386_56.peg

108. Ketoprofen Glucuronide beta-glucuronidase (KPROFEN_GLC_GLCAASE)
   H2O + Ketoprofen Glucuronide => D-glucuronate + H+ + Ketoprofen (2-(3-Benzoylphenyl)Propionic Acid)  (cytosol)
   Genes: 1169316.3.2386_56.peg

109. Losartan-N1-glucuronide beta-glucuronidase (LSTN1GLUC_GLCAASE)
   H2O + Losartan-N1-glucuronide => D-glucuronate + H+ + Losartan  (cytosol)
   Genes: 1169316.3.2386_56.peg

110. Losartan-M4 (glucuronide derivative) beta-glucuronidase (LSTNM4_GLCAASE)
   H2O + Losartan-M4 (glucuronide derivative) => D-glucuronate + H+ + Losartan-E3174/ losartan-M6  (cytosol)
   Genes: 1169316.3.2386_56.peg

111. Losartan-N2-glucuronide / Losartan-M7 beta-glucuronidase (LSTNM7_GLCAASE)
   H2O + Losartan-N2-glucuronide / Losartan-M7 => D-glucuronate + H+ + Losartan  (cytosol)
   Genes: 1169316.3.2386_56.peg

112. Midazolam-glucuronide beta-glucuronidase (MDZGLC_GLCAASE)
   H2O + Midazolam-Glucuronide => D-glucuronate + H+ + Midazolam  (cytosol)
   Genes: 1169316.3.2386_56.peg

113. Midazolam Glucuronide beta-glucuronidase (MDZ_GLC_GLCAASE)
   H2O + Midazolam Glucuronide => D-glucuronate + Midazolam  (cytosol)
   Genes: 1169316.3.2386_56.peg

114. Misonidazole Glucuronide beta-glucuronidase (MISO_GLC_GLCAASE)
   H2O + Misonidazole Glucuronide => D-glucuronate + Misonidazole  (cytosol)
   Genes: 1169316.3.2386_56.peg

115. Morphine 3-Glucuronide beta-glucuronidase (MRPHN_3GLC_GLCAASE)
   H2O + Morphine 3-Glucuronide => D-glucuronate + H+ + Morphine  (cytosol)
   Genes: 1169316.3.2386_56.peg

116. Morphine 6-Glucuronide beta-glucuronidase (MRPHN_6GLC_GLCAASE)
   H2O + Morphine 6-Glucuronide => D-glucuronate + H+ + Morphine  (cytosol)
   Genes: 1169316.3.2386_56.peg

117. Metronidazole Beta-D-Glucuronide beta-glucuronidase (MTZ_GLC_GLCAASE)
   H2O + Metronidazole Beta-D-Glucuronide => D-glucuronate + Metronidazole  (cytosol)
   Genes: 1169316.3.2386_56.peg

118. Nisoldipine (M5) Glucuronide beta-glucuronidase (NSLDP_M5_GLC_GLCAASE)
   H2O + Nisoldipine (M5) Glucuronide => D-glucuronate + H+ + Nisoldipine (M5)  (cytosol)
   Genes: 1169316.3.2386_56.peg

119. Norverapamil Glucuronide beta-glucuronidase (NVERP_GLC_GLCAASE)
   H2O + H+ + Norverapamil Glucuronide => D-glucuronate + Norverapamil  (cytosol)
   Genes: 1169316.3.2386_56.peg

120. beta-glucuronidase reaction product export Norverapamil, periplasmatic (NVERPtepp)
   Norverapamil [cytosol] => Norverapamil [periplasm]

121. N-Hydroxylated Phenacetin Glucuronide beta-glucuronidase (N_OH_PHTN_GLC_GLCAASE)
   N-Hydroxylated Phenacetin Glucuronide + H2O => N-Hydroxylated Phenacetin + D-glucuronate  (cytosol)
   Genes: 1169316.3.2386_56.peg

122. O-Desmethylepigalantamine Glucuronide beta-glucuronidase (ODSM_EGLTMN_GLC_GLCAASE)
   H2O + O-Desmethylepigalantamine Glucuronide => D-glucuronate + O-Desmethylepigalantamine  (cytosol)
   Genes: 1169316.3.2386_56.peg

123. O-Desmethylgalantamine Glucuronide beta-glucuronidase (ODSM_GLTMN_GLC_GLCAASE)
   H2O + O-Desmethylgalantamine Glucuronide => D-glucuronate + O-Desmethylgalantamine  (cytosol)
   Genes: 1169316.3.2386_56.peg

124. Etravarine Monohydroxylated Glucuronide (M7) beta-glucuronidase (OH_ETR_GLC_GLCAASE)
   H2O + Etravarine Monohydroxylated Glucuronide (M7) => D-glucuronate + H+ + Etravarine Monohydroxylated (M1, M2, M3)  (cytosol)
   Genes: 1169316.3.2386_56.peg

125. Phenobarbital O-Glucuronide beta-glucuronidase (OH_PBL_GLC_GLCAASE)
   H2O + Phenobarbital O-Glucuronide => D-glucuronate + P-Hydroxyphenobarbital  (cytosol)
   Genes: 1169316.3.2386_56.peg

126. 3-(3-Hydroxyphenyl)Propionate Glucuronide beta-glucuronidase (PHPPA_GLC_GLCAASE)
   H2O + 3-(3-Hydroxyphenyl)Propionate Glucuronide => D-glucuronate + p-hydroxyphenylpropionic acid  (cytosol)
   Genes: 1169316.3.2386_56.peg

127. Phenacetin Glucuronide beta-glucuronidase (PHTN_GLC_GLCAASE)
   H2O + Phenacetin Glucuronide => N-Hydroxylated Phenacetin + D-glucuronate  (cytosol)
   Genes: 1169316.3.2386_56.peg

128. Probenecid Acyl Beta-D-Glucuronide beta-glucuronidase (PROB_GLC_GLCAASE)
   H2O + Probenecid Acyl Beta-D-Glucuronide => D-glucuronate + H+ + Probenecid  (cytosol)
   Genes: 1169316.3.2386_56.peg

129. Prontosil Glucuronide beta-glucuronidase (PRONT_GLC_GLCAASE)
   H2O + Prontosil Glucuronide => D-glucuronate + Prontosil  (cytosol)
   Genes: 1169316.3.2386_56.peg

130. Propranolol Glucuronide beta-glucuronidase (PROPL_GLC_GLCAASE)
   H2O + Propranolol Glucuronide => D-glucuronate + Propranolol  (cytosol)
   Genes: 1169316.3.2386_56.peg

131. Paroxetine Mii Glucuronide beta-glucuronidase (PRX_MII_GLC_GLCAASE)
   H2O + Paroxetine Mii Glucuronide => D-glucuronate + H+ + Paroxetine Mii  (cytosol)
   Genes: 1169316.3.2386_56.peg

132. Paroxetine Mi Glucuronide beta-glucuronidase (PRX_MI_GLC_GLCAASE)
   H2O + Paroxetine Mi Glucuronide => D-glucuronate + H+ + Paroxetine Mi  (cytosol)
   Genes: 1169316.3.2386_56.peg

133. pitavastatin-glucuronide beta-glucuronidase (PTVSTGLUC_GLCAASE)
   2 H2O + pitavastatin-glucuronide => 2 D-glucuronate + 2 H+ + pitavastatin  (cytosol)
   Genes: 1169316.3.2386_56.peg

134. pravastatin glucuronide beta-glucuronidase (PVSGLUC_GLCAASE)
   H2O + pravastatin glucuronide => D-glucuronate + pravastatin  (cytosol)
   Genes: 1169316.3.2386_56.peg

135. Lactam N-Glucuronide Of R406 beta-glucuronidase (R406_GLC_GLCAASE)
   H2O + Lactam N-Glucuronide Of R406 => D-glucuronate + H+ + R406  (cytosol)
   Genes: 1169316.3.2386_56.peg

136. Glucuronide R529 beta-glucuronidase (R529_GLC_GLCAASE)
   H2O + Glucuronide R529 => D-glucuronate + H+ + R529  (cytosol)
   Genes: 1169316.3.2386_56.peg

137. Regorafenib-glucuronide beta-glucuronidase (REGFNB_GLC_GLCAASE)
   H2O + regorafenib-N-ß-glucuronide => D-glucuronate + H+ + Regorafenib  (cytosol)
   Genes: 1169316.3.2386_56.peg

138. Repaglinide Acyl-Beta-D-Glucuronide beta-glucuronidase (REP_GLC_GLCAASE)
   H2O + Repaglinide Acyl-Beta-D-Glucuronide => D-glucuronate + H+ + Repaglinide  (cytosol)
   Genes: 1169316.3.2386_56.peg

139. SKF 104557 Carbamyl Glucuronide beta-glucuronidase (RPN_104557_CB_GLC_GLCAASE)
   H2O + SKF 104557 Carbamyl Glucuronide => CO2 + D-glucuronate + H+ + SKF 104557 (N-Despropyl Ropinirole)  (cytosol)
   Genes: 1169316.3.2386_56.peg

140. SKF 96990 Glucuronide beta-glucuronidase (RPN_96990_GLC_GLCAASE)
   H2O + SKF 96990 Glucuronide => D-glucuronate + SKF 96990  (cytosol)
   Genes: 1169316.3.2386_56.peg

141. SKF 89124 Glucuronide beta-glucuronidase (RPN_OH_GLC_GLCAASE)
   H2O + SKF 89124 Glucuronide => D-glucuronate + Hydroxy Ropinirole  (cytosol)
   Genes: 1169316.3.2386_56.peg

142. rosuvastatin-glucuronide beta-glucuronidase (RSVGLUC_GLCAASE)
   2 H2O + rosuvastatin-glucuronide => 2 D-glucuronate + 2 H+ + rosuvastatin  (cytosol)
   Genes: 1169316.3.2386_56.peg

143. R-6-Hydroxywarfarin Glucuronate beta-glucuronidase (R_6OH_WARF_GLC_GLCAASE)
   R-6-Hydroxywarfarin Glucuronate + H2O => R-6-Hydroxywarfarin + D-glucuronate + 2 H+  (cytosol)
   Genes: 1169316.3.2386_56.peg

144. R-7-Hydroxy Warfarin Glucuronate beta-glucuronidase (R_7OH_WARF_GLC_GLCAASE)
   R-7-Hydroxy Warfarin Glucuronate + H2O => R-7-Hydroxywarfarin + D-glucuronate + 2 H+  (cytosol)
   Genes: 1169316.3.2386_56.peg

145. R-8-Hydroxywarfarin Glucuronate beta-glucuronidase (R_8OH_WARF_GLC_GLCAASE)
   R-8-Hydroxywarfarin Glucuronate + H2O => R-8-Hydroxywarfarin + D-glucuronate + 2 H+  (cytosol)
   Genes: 1169316.3.2386_56.peg

146. SCH 488128 beta-glucuronidase (SCH_488128_GLCAASE)
   H2O + SCH 488128 => Ezetimibe + D-glucuronate  (cytosol)
   Genes: 1169316.3.2386_56.peg

147. SCH 57871 Glucuronide beta-glucuronidase (SCH_57871_GLC_GLCAASE)
   H2O + SCH 57871 Glucuronide => D-glucuronate + SCH 57871  (cytosol)
   Genes: 1169316.3.2386_56.peg

148. Selenate reductase (2-demethylmenaquinone), periplasmatic (SELRdmqpp)
   2-Demethylmenaquinol 8 [cytosol] + selenate [periplasm] => 2-Demethylmenaquinone 8 [cytosol] + H2O [periplasm] + selenite [periplasm]

149. Selenate reductase (Menaquinol), periplasmatic (SELRmqpp)
   Menaquinol 8 [cytosol] + selenate [periplasm] => H2O [periplasm] + Menaquinone 8 [cytosol] + selenite [periplasm]

150. Nw 1689 Acyl Glucuronide beta-glucuronidase (SFND_1689_GLC_GLCAASE)
   H2O + Nw 1689 Acyl Glucuronide => D-glucuronate + H+ + Nw 1689 (N-Dealkylated Safinamide)  (cytosol)
   Genes: 1169316.3.2386_56.peg

151. Sulfathiazole Glucuronide beta-glucuronidase (SFTZ_GLC_GLCAASE)
   H2O + Sulfathiazole Glucuronide => D-glucuronate + Sulfathiazole  (cytosol)
   Genes: 1169316.3.2386_56.peg

152. simvastatin-acyl-glucuronide beta-glucuronidase (SIMVGLUC_GLCAASE)
   H2O + simvastatin-acyl-glucuronide => D-glucuronate + H+ + simvastatin dihydroxy acid form  (cytosol)
   Genes: 1169316.3.2386_56.peg

153. 2-Sulfamoylacetylphenol Glucuronide beta-glucuronidase (SMAP_GLC_GLCAASE)
   H2O + 2-Sulfamoylacetylphenol Glucuronide => D-glucuronate + H+ + 2-Sulfamoylacetylphenol  (cytosol)
   Genes: 1169316.3.2386_56.peg

154. SN38 glucuronide beta-glucuronidase (SN38G_GLCAASE)
   H2O + SN38 glucuronide => D-glucuronate + H+ + SN-38  (cytosol)
   Genes: 1169316.3.2386_56.peg

155. Sulfinpyrazone Glucuronide beta-glucuronidase (SPZ_GLC_GLCAASE)
   H2O + Sulfinpyrazone Glucuronide => D-glucuronate + Sulfinpyrazone  (cytosol)
   Genes: 1169316.3.2386_56.peg

156. Sulfinpyrazone Sulfone Glucuronide beta-glucuronidase (SPZ_SFN_GLC_GLCAASE)
   H2O + Sulfinpyrazone Sulfone Glucuronide => D-glucuronate + Sulfinpyrazone Sulfone  (cytosol)
   Genes: 1169316.3.2386_56.peg

157. Sitagliptin M3 (Ether Glucuronide Conjugate Of A Hydroxylated Derivative) beta-glucuronidase (STG_M3_GLCAASE)
   H2O + Sitagliptin M3 (Ether Glucuronide Conjugate Of A Hydroxylated Derivative) => D-glucuronate + Sitagliptin  (cytosol)
   Genes: 1169316.3.2386_56.peg

158. Sitagliptin M4 (N-Carbomyl Glucuronide Conjugate) beta-glucuronidase (STG_M4_GLCAASE)
   H2O + H+ + Sitagliptin M4 (N-Carbomyl Glucuronide Conjugate) => CO2 + D-glucuronate + Sitagliptin  (cytosol)
   Genes: 1169316.3.2386_56.peg

159. S-4-Hydroxywarfarin Glucuronate beta-glucuronidase (S_4OH_WARF_GLC_GLCAASE)
   S-4-Hydroxywarfarin Glucuronate + H2O => S-4-Hydroxywarfarin + D-glucuronate + 2 H+  (cytosol)
   Genes: 1169316.3.2386_56.peg

160. S-6-Hydroxywarfarin Glucuronate beta-glucuronidase (S_6OH_WARF_GLC_GLCAASE)
   S-6-Hydroxywarfarin Glucuronate + H2O => S-6-Hydroxywarfarin + D-glucuronate + 2 H+  (cytosol)
   Genes: 1169316.3.2386_56.peg

161. N-(2-Methyl-3-Chlorophenyl)-Anthranilic Acid beta-glucuronidase (TAT_GLCAASE)
   H2O + N-(2-Methyl-3-Chlorophenyl)-Anthranilic Acid => D-glucuronate + H+ + Tolfenamic Acid  (cytosol)
   Genes: 1169316.3.2386_56.peg

162. Troglitazone Glucuronide beta-glucuronidase (TGZ_GLC_GLCAASE)
   H2O + Troglitazone Glucuronide => D-glucuronate + Troglitazone  (cytosol)
   Genes: 1169316.3.2386_56.peg

163. NAD(P) transhydrogenase, periplasmatic (THD2pp), EC 1.6.1.1
   2 H+ [periplasm] + NADH [cytosol] + NADP+ [cytosol] => 2 H+ [cytosol] + NAD+ [cytosol] + NADPH [cytosol]

164. N-(2-Hydroxymethyl-3-Chlorophenyl)-Anthranilic Acid beta-glucuronidase (TLF_A_M1_GLCAASE)
   H2O + N-(2-Hydroxymethyl-3-Chlorophenyl)-Anthranilic Acid => D-glucuronate + H+ + Tolfenamic Acid 2  (cytosol)
   Genes: 1169316.3.2386_56.peg

165. N-(2-Hydroxymethyl-3-Chloro-4-Hydroxyphenyl)-Anthranilic Acid beta-glucuronidase (TLF_A_M2_GLCAASE)
   H2O + N-(2-Hydroxymethyl-3-Chloro-4-Hydroxyphenyl)-Anthranilic Acid => D-glucuronate + H+ + Tolfenamic Acid 2A  (cytosol)
   Genes: 1169316.3.2386_56.peg

166. N-(2-Formyl-3-Chlorophenyl) Anthranilic Acid beta-glucuronidase (TLF_A_M3_GLCAASE)
   H2O + N-(2-Formyl-3-Chlorophenyl) Anthranilic Acid => D-glucuronate + H+ + Tolfenamic Acid 3  (cytosol)
   Genes: 1169316.3.2386_56.peg

167. Tolfenamic Acid M4A beta-glucuronidase (TLF_A_M4A_GLCAASE)
   H2O + Tolfenamic Acid M4A => D-glucuronate + H+ + Tolfenamic Acid 1A  (cytosol)
   Genes: 1169316.3.2386_56.peg

168. N-(2-Methyl-3- Chloro-4-Hydroxyphenyl)-Anthranilic Acid beta-glucuronidase (TLF_A_M4_GLCAASE)
   H2O + N-(2-Methyl-3- Chloro-4-Hydroxyphenyl)-Anthranilic Acid => D-glucuronate + H+ + Tolfenamic Acid 1A  (cytosol)
   Genes: 1169316.3.2386_56.peg

169. Tolfenamic Acid M5A beta-glucuronidase (TLF_A_M5A_GLCAASE)
   H2O + Tolfenamic Acid M5A => D-glucuronate + Tolfenamic Acid 1B  (cytosol)
   Genes: 1169316.3.2386_56.peg

170. Tolfenamic Acid M5B beta-glucuronidase (TLF_A_M5B_GLCAASE)
   H2O + Tolfenamic Acid M5B => D-glucuronate + N-(2-Methyl-3-Chloro-5-Hydroxyphenyl)-Anthranilic Acid  (cytosol)
   Genes: 1169316.3.2386_56.peg

171. N-(2-Methyl-3-Chloro-5-Hydroxyphenyl)-Anthranilic Acid beta-glucuronidase (TLF_A_M5_GLCAASE)
   H2O + N-(2-Methyl-3-Chloro-5-Hydroxyphenyl)-Anthranilic Acid => D-glucuronate + H+ + Tolfenamic Acid 1B  (cytosol)
   Genes: 1169316.3.2386_56.peg

172. N-(2-Carboxy-3-Chlorophenyl)-Anthranilic Acid beta-glucuronidase (TLF_A_M6_GLCAASE)
   H2O + N-(2-Carboxy-3-Chlorophenyl)-Anthranilic Acid => D-glucuronate + H+ + Tolfenamic Acid 4  (cytosol)
   Genes: 1169316.3.2386_56.peg

173. N-(2-Methyl-3-Chloro-4-Metoxyphenyl)-Anthranilic Acid beta-glucuronidase (TLF_A_M9_GLCAASE)
   H2O + N-(2-Methyl-3-Chloro-4-Metoxyphenyl)-Anthranilic Acid => D-glucuronate + H+ + Tolfenamic Acid 1X  (cytosol)
   Genes: 1169316.3.2386_56.peg

174. Telmisartan Glucuronide beta-glucuronidase (TLMS_GLC_GLCAASE)
   H2O + Telmisartan Glucuronide => D-glucuronate + H+ + Telmisartan  (cytosol)
   Genes: 1169316.3.2386_56.peg

175. Tolcapone N-Acetyl Amino Glucuronide beta-glucuronidase (TOLCP_AC_GLC_GLCAASE)
   H2O + Tolcapone N-Acetyl Amino Glucuronide => D-glucuronate + Tolcapone N-Acetyl Amino Metabolite  (cytosol)
   Genes: 1169316.3.2386_56.peg

176. Tolcapone Amine Glucuronide beta-glucuronidase (TOLCP_AM_GLC_GLCAASE)
   H2O + Tolcapone Amine Glucuronide => D-glucuronate + Tolcapone Amine Derivative  (cytosol)
   Genes: 1169316.3.2386_56.peg

177. Tolcapone 3-Beta-D-Glucuronide beta-glucuronidase (TOLCP_GLC_GLCAASE)
   H2O + Tolcapone 3-Beta-D-Glucuronide => D-glucuronate + Tolcapone  (cytosol)
   Genes: 1169316.3.2386_56.peg

178. Tempol 1-O-Glucuronide And 4-O-Glucoside beta-glucuronidase (TPNO_1GLC_4G_GLCAASE)
   H2O + Tempol 1-O-Glucuronide And 4-O-Glucoside => D-glucuronate + H+ + Tempol 4-O-Glucoside  (cytosol)
   Genes: 1169316.3.2386_56.peg

179. Tempol 4-O-Glucuronide beta-glucuronidase (TPNO_4GLC_GLCAASE)
   H2O + Tempol 4-O-Glucuronide => D-glucuronate + H+ + Tempol Hydroxylamine  (cytosol)
   Genes: 1169316.3.2386_56.peg

180. thiomethyl-sulphoxide-acetaminophen-glucuronide beta-glucuronidase (TSACMGLUC_GLCAASE)
   H2O + thiomethyl-sulphoxide-acetaminophen-glucuronide => D-glucuronate + thiomethyl-sulphoxide-conjugate-acetaminophen  (cytosol)
   Genes: 1169316.3.2386_56.peg

181. Eltrombopag M3 (Glucuronide Conjugate) beta-glucuronidase (ELTR_M3_GLCAASE)
   2 S-Adenosyl-L-homocysteine + Eltrombopag M3 (Glucuronide Conjugate) + 4 H+ + 2 NADH => 2 S-Adenosyl-L-methionine + D-glucuronate + 2 NAD+ + Sb-611855 (Intermediate Of M3)  (cytosol)
   Genes: 1169316.3.2386_56.peg

182. glucuronide-conjugate of 3-methoxy-acetaminophen beta-glucuronidase (GLC3MEACP_GLCAASE)
   S-Adenosyl-L-methionine + glucuronide-conjugate of 3-methoxy-acetaminophen + H2O => 3-methoxy-acetaminophen + S-Adenosyl-L-homocysteine + D-glucuronate + H+  (cytosol)
   Genes: 1169316.3.2386_56.peg

Genes: 1169316.3.2386_56.peg, 1169316.3.2949_36.peg, 1169316.3.2270_48.peg, 1169316.3.1075.peg